Cardiolipin Biosynthesis CL(18:1(9Z)/20:5(5Z,8Z,11Z,14Z,17Z)/18:1(9Z)/16:1(9Z)) (SMP0215773)

Organism: Homo sapiens
Category: Metabolite Pathway / Metabolic

Description:
Cardiolipin (CL) is an important component of the inner mitochondrial membrane where it constitutes about 20% of the total lipid composition. It is essential for the optimal function of numerous enzymes that are involved in mitochondrial energy metabolism (Wikipedia). Cardiolipin biosynthesis occurs mainly in the mitochondria, but there also exists an alternative synthesis route for CDP-diacylglycerol that takes place in the endoplasmic reticulum. This second route may supplement this pathway. All membrane-localized enzymes are coloured dark green in the image. First, dihydroxyacetone phosphate (or glycerone phosphate) from glycolysis is used by the cytosolic enzyme glycerol-3-phosphate dehydrogenase [NAD(+)] to synthesize sn-glycerol 3-phosphate. Second, the mitochondrial outer membrane enzyme glycerol-3-phosphate acyltransferase esterifies an acyl-group to the sn-1 position of sn-glycerol 3-phosphate to form 1-acyl-sn-glycerol 3-phosphate (lysophosphatidic acid or LPA). Third, the enzyme 1-acyl-sn-glycerol-3-phosphate acyltransferase converts LPA into phosphatidic acid (PA or 1,2-diacyl-sn-glycerol 3-phosphate) by esterifying an acyl-group to the sn-2 position of the glycerol backbone. PA is then transferred to the inner mitochondrial membrane to continue cardiolipin synthesis. Fourth, magnesium-dependent phosphatidate cytidylyltransferase catalyzes the conversion of PA into CDP-diacylglycerol. Fifth, CDP-diacylglycerol--glycerol-3-phosphate 3-phosphatidyltransferase synthesizes phosphatidylglycerophosphate (PGP). Sixth, phosphatidylglycerophosphatase and protein-tyrosine phosphatase dephosphorylates PGP to form phosphatidylglycerol (PG). Last, cardiolipin synthase catalyzes the synthesis of cardiolipin by transferring a phosphatidyl group from a second CDP-diacylglycerol to PG. It requires a divalent metal cation cofactor.

Reactions among these elements:
1. Dihydroxyacetone phosphate + NADH => Glycerol 3-phosphate + NAD; catalyst: Glycerol-3-phosphate dehydrogenase [NAD(+)], cytoplasmic (GPD1)
2. CDP-DG(18:1(9Z)/20:5(5Z,8Z,11Z,14Z,17Z)) + Glycerol 3-phosphate => PGP(18:1(9Z)/20:5(5Z,8Z,11Z,14Z,17Z)) + Cytidine monophosphate; catalyst: CDP-diacylglycerol--glycerol-3-phosphate 3-phosphatidyltransferase, mitochondrial
3. Oleoyl-CoA + Glycerol 3-phosphate => Coenzyme A + LysoPA(18:1(9Z)/0:0); catalyst: Glycerol-3-phosphate acyltransferase (GPAM), glycerol-3-phosphate acyltransferase
4. LysoPA(18:1(9Z)/0:0) + Eicosapentaenoyl-CoA => Coenzyme A + PA(18:1(9Z)/20:5(5Z,8Z,11Z,14Z,17Z)); catalyst: 1-Acyl-sn-glycerol-3-phosphate acyltransferase epsilon

Proteins:
Glycerol-3-phosphate dehydrogenase [NAD(+)], cytoplasmic (GPD1, P21695); 1-Acyl-sn-glycerol-3-phosphate acyltransferase epsilon (AGPAT5, Q9NUQ2); Phosphatidate cytidylyltransferase 2 (CDS2, O95674); CDP-diacylglycerol--glycerol-3-phosphate 3-phosphatidyltransferase, mitochondrial (PGS1, Q32NB8); Phosphatidylglycerophosphatase and protein-tyrosine phosphatase 1 (PTPMT1, Q8WUK0); Cardiolipin synthase (CRLS1, Q9UJA2); Glycerol-3-phosphate acyltransferase

Genes in the diagram:
GPAM

Metabolites:
CDP-DG(18:1(9Z)/16:1(9Z)); CDP-DG(18:1(9Z)/20:5(5Z,8Z,11Z,14Z,17Z)); Coenzyme A; Cytidine monophosphate; Cytidine triphosphate; Dihydroxyacetone phosphate; Eicosapentaenoyl-CoA; Glycerol 3-phosphate; Hydrogen Ion; LysoPA(18:1(9Z)/0:0); NAD; NADH; Oleoyl-CoA; PA(18:1(9Z)/20:5(5Z,8Z,11Z,14Z,17Z)); PG(16:0/16:0); PGP(18:1(9Z)/20:5(5Z,8Z,11Z,14Z,17Z)); Phosphate; Pyrophosphate; Water

References:
PMID 16678169, PMID 21173190, PMID 22409430, PMID 18238778, PMID 16460752, PMID 24549054, PMID 7772607, PMID 14702039, PMID 17974005